One subsystem of Path2Models BMID000000141692, a genome-scale metabolic model of Staphylococcus epidermidis (strain ATCC 12228): 13 reactions and 19 genes.
The model assigns no subsystems; reactions are grouped by the KEGG pathway of their KEGG reaction, so a group may be only a fragment of its pathway. Arrows are two-way because the pipeline did not curate directions.

1. D-fructose-1,6-bisphosphate D-glyceraldehyde-3-phosphate-lyase (glycerone-phosphate-forming), EC 4.1.2.13
   D-fructofuranose 1,6-bisphosphate(4-) <=> D-glyceraldehyde 3-phosphate + glycerone phosphate  (intracellular)
   Genes: SE1723 or SE2156 or MetaCyc_GCDG_1773_MONOMER or MetaCyc_GCDG_2215_MONOMER

2. D-glyceraldehyde-3-phosphate aldose-ketose-isomerase, EC 5.3.1.1
   glycerone phosphate <=> D-glyceraldehyde 3-phosphate  (intracellular)
   Genes: SE0559 or MetaCyc_GCDG_562_MONOMER

3. D-Fructose 1-phosphate D-glyceraldehyde-3-phosphate-lyase, EC 4.1.2.13
   D-glyceraldehyde + glycerone phosphate <=> D-fructofuranose 1-phosphate(2-)  (intracellular)
   Genes: SE1723 or SE2156 or MetaCyc_GCDG_1773_MONOMER or MetaCyc_GCDG_2215_MONOMER

4. Protein-N(pai)-phosphohistidine:sugar N(pai)-phosphotransferase, EC 2.7.1.69
   2 H(+) + Protein histidine + D-fructofuranose 1-phosphate(2-) <=> beta-D-fructofuranose + Protein N(pi)-phospho-L-histidine  (intracellular)
   Genes: SE0472 or SE2228

5. ATP:D-fructose 6-phosphotransferase, EC 2.7.1.1, 2.7.1.4
   H(+) + ADP + beta-D-fructofuranose 6-phosphate(2-) <=> beta-D-fructofuranose + ATP  (intracellular)
   Genes: SE1639

6. ATP:D-fructose 1-phosphotransferase, EC 2.7.1.3
   H(+) + ADP + D-fructofuranose 1-phosphate(2-) <=> beta-D-fructofuranose + ATP  (intracellular)
   Genes: SE0472 or SE2228

7. ATP:D-fructose-1-phosphate 6-phosphotransferase, EC 2.7.1.56
   H(+) + D-fructofuranose 1,6-bisphosphate(4-) + ADP <=> ATP + D-fructofuranose 1-phosphate(2-)  (intracellular)
   Genes: SE0471 or MetaCyc_GCDG_473_MONOMER

8. ATP:D-fructose-6-phosphate 1-phosphotransferase, EC 2.7.1.11
   H(+) + D-fructofuranose 1,6-bisphosphate(4-) + ADP <=> ATP + beta-D-fructofuranose 6-phosphate(2-)  (intracellular)
   Genes: SE1374 or SE2063 or MetaCyc_GCDG_1380_MONOMER

9. D-Fructose-1,6-bisphosphate 1-phosphohydrolase, EC 3.1.3.11
   H2O + D-fructofuranose 1,6-bisphosphate(4-) <=> beta-D-fructofuranose 6-phosphate(2-) + phosphate  (intracellular)
   Genes: SE2063 or SE1374 or MetaCyc_GCDG_2122_MONOMER

10. D-mannose-6-phosphate aldose-ketose-isomerase, EC 5.3.1.8
   beta-D-fructofuranose 6-phosphate(2-) <=> D-mannopyranose 6-phosphate(2-)  (intracellular)
   Genes: SE1743 or SE2229 or MetaCyc_GCDG_2288_MONOMER

11. D-mannose 6-phosphate 1,6-phosphomutase, EC 5.4.2.8
   alpha-D-mannose 1-phosphate(2-) <=> D-mannopyranose 6-phosphate(2-)  (intracellular)
   Genes: MetaCyc_GCDG_2101_MONOMER

12. diphosphate:D-fructose-6-phosphate 1-phosphotransferase, EC 2.7.1.90
   H(+) + D-fructofuranose 1,6-bisphosphate(4-) + phosphate <=> diphosphate(3-) + beta-D-fructofuranose 6-phosphate(2-)  (intracellular)
   Genes: SE1374 or SE2063

13. GTP:alpha-D-mannose-1-phosphate guanylyltransferase, EC 2.7.7.13
   H(+) + GTP + alpha-D-mannose 1-phosphate(2-) <=> diphosphate(3-) + GDP-alpha-D-mannose  (intracellular)

Subsystem: Fructose and mannose metabolism